Model Exported from COBRA Toolbox (hongzhonglu/yeast_GEM_multi_omics_analysis): Sphingolipid metabolism
Organism: Saccharomyces cerevisiae S288C
72 reactions and 8 genes.

- 3-ketosphinganine + H+ + NADPH -> NADP(+) + sphinganine in the cytoplasm. 3-dehydrosphinganine reductase, encoded by TSC10. model.S(602,36) curated (PR #222)
- lignoceric acid + sphinganine <-> ceramide-1 (C24) + H2O in the cytoplasm. dihydroceramidase, encoded by YDC1. model.S(611,297) curated (PR #222)
- ceramide-1 (C24) + H+ + NADPH + oxygen -> ceramide-2 (C24) + H2O + NADP(+) in the cytoplasm. ceramide-1 hydroxylase (24C), encoded by SUR2.
- ceramide-2 (C24) + H2O -> lignoceric acid + phytosphingosine in the cytoplasm. dihydroceramidase, encoded by YDC1. model.S(611,299) curated (PR #222)
- ATP + phytosphingosine -> ADP + H+ + phytosphingosine 1-phosphate in the cytoplasm. sphingolipid long chain base kinase (phytosphingosine), encoded by LCB5 or LCB4.
- phytosphingosine 1-phosphate -> 2-hydroxyhexadecanal + O-phosphoethanolamine in the cytoplasm. Phytosphingosine phosphate lyase, encoded by DPL1.
- cerotic acid + sphinganine <-> ceramide-1 (C26) + H2O in the cytoplasm. dihydroceramidase, encoded by YDC1. model.S(611,298) curated (PR #222)
- ATP + sphinganine -> ADP + H+ + sphinganine 1-phosphate in the cytoplasm. sphingolipid long chain base kinase (sphinganine), encoded by LCB5 or LCB4.
- sphinganine 1-phosphate -> hexadecanal + O-phosphoethanolamine in the cytoplasm. sphinganine phosphate lyase, encoded by DPL1.
- H2O + mannosylinositol phosphorylceramide A (C24) -> ceramide-1 (C24) + mannose-1D-myo-inositol 1-phosphate in the cytoplasm. IPS phospholipase C, encoded by ISC1.
- H2O + mannosylinositol phosphorylceramide A (C26) -> ceramide-1 (C26) + mannose-1D-myo-inositol 1-phosphate in the cytoplasm. IPS phospholipase C, encoded by ISC1.
- H2O + mannosylinositol phosphorylceramide B' (C24) -> ceramide-2' (C24) + mannose-1D-myo-inositol 1-phosphate in the cytoplasm. IPS phospholipase C, encoded by ISC1.
- H2O + mannosylinositol phosphorylceramide B' (C26) -> ceramide-2' (C26) + mannose-1D-myo-inositol 1-phosphate in the cytoplasm. IPS phospholipase C, encoded by ISC1.
- H2O + mannosylinositol phosphorylceramide B (C24) -> ceramide-2 (C24) + mannose-1D-myo-inositol 1-phosphate in the cytoplasm. IPS phospholipase C, encoded by ISC1.
- H2O + mannosylinositol phosphorylceramide B (C26) -> ceramide-2 (C26) + mannose-1D-myo-inositol 1-phosphate in the cytoplasm. IPS phospholipase C, encoded by ISC1.
- ceramide-2 (C26) + H2O -> cerotic acid + phytosphingosine in the cytoplasm. dihydroceramidase, encoded by YDC1. model.S(611,300) curated (PR #222)
- H2O + mannosylinositol phosphorylceramide C (C24) -> ceramide-3 (C24) + mannose-1D-myo-inositol 1-phosphate in the cytoplasm. IPS phospholipase C, encoded by ISC1.
- H2O + mannosylinositol phosphorylceramide C (C26) -> ceramide-3 (C26) + mannose-1D-myo-inositol 1-phosphate in the cytoplasm. IPS phospholipase C, encoded by ISC1.
- H2O + mannosylinositol phosphorylceramide D (C24) -> ceramide-4 (C24) + mannose-1D-myo-inositol 1-phosphate in the cytoplasm. IPS phospholipase C, encoded by ISC1.
- H2O + mannosylinositol phosphorylceramide D (C26) -> ceramide-4 (C26) + mannose-1D-myo-inositol 1-phosphate in the cytoplasm. IPS phospholipase C, encoded by ISC1.
- H2O + inositol phosphomannosylinositol phosphoceramide A (C24) -> ceramide-1 (C24) + mannose-(1D-myo-inositol 1-phosphate)2 in the cytoplasm. IPS phospholipase C, encoded by ISC1.
- H2O + inositol phosphomannosylinositol phosphoceramide A (C26) -> ceramide-1 (C26) + mannose-(1D-myo-inositol 1-phosphate)2 in the cytoplasm. IPS phospholipase C, encoded by ISC1.
- H2O + inositol phosphomannosylinositol phosphoceramide B' (C24) -> ceramide-2' (C24) + mannose-(1D-myo-inositol 1-phosphate)2 in the cytoplasm. IPS phospholipase C, encoded by ISC1.
- H2O + inositol phosphomannosylinositol phosphoceramide B' (C26) -> ceramide-2' (C26) + mannose-(1D-myo-inositol 1-phosphate)2 in the cytoplasm. IPS phospholipase C, encoded by ISC1.
- H2O + inositol phosphomannosylinositol phosphoceramide B (C24) -> ceramide-2 (C24) + mannose-(1D-myo-inositol 1-phosphate)2 in the cytoplasm. IPS phospholipase C, encoded by ISC1.
- H2O + inositol phosphomannosylinositol phosphoceramide B (C26) -> ceramide-2 (C26) + mannose-(1D-myo-inositol 1-phosphate)2 in the cytoplasm. IPS phospholipase C, encoded by ISC1.
- H2O + inositol phosphomannosylinositol phosphoceramide C (C24) -> ceramide-3 (C24) + mannose-(1D-myo-inositol 1-phosphate)2 in the cytoplasm. IPS phospholipase C, encoded by ISC1.
- H2O + inositol phosphomannosylinositol phosphoceramide C (C26) -> ceramide-3 (C26) + mannose-(1D-myo-inositol 1-phosphate)2 in the cytoplasm. IPS phospholipase C, encoded by ISC1.
- H2O + inositol phosphomannosylinositol phosphoceramide D (C24) -> ceramide-4 (C24) + mannose-(1D-myo-inositol 1-phosphate)2 in the cytoplasm. IPS phospholipase C, encoded by ISC1.
- H2O + inositol phosphomannosylinositol phosphoceramide D (C26) -> ceramide-4 (C26) + mannose-(1D-myo-inositol 1-phosphate)2 in the cytoplasm. IPS phospholipase C, encoded by ISC1.
- H2O + inositol-P-ceramide A (C24) -> 1D-myo-inositol 3-phosphate + ceramide-1 (C24) + 2 H+ in the cytoplasm. IPS phospholipase C, encoded by ISC1. model.S(606,481) curated (PR #222)
- H2O + inositol-P-ceramide A (C26) -> 1D-myo-inositol 3-phosphate + ceramide-1 (C26) + 2 H+ in the cytoplasm. IPS phospholipase C, encoded by ISC1. model.S(606,482) curated (PR #222)
- H2O + inositol-P-ceramide B' (C24) -> 1D-myo-inositol 3-phosphate + ceramide-2' (C24) + 2 H+ in the cytoplasm. IPS phospholipase C, encoded by ISC1. model.S(606,483) curated (PR #222)
- H2O + inositol-P-ceramide B' (C26) -> 1D-myo-inositol 3-phosphate + ceramide-2' (C26) + 2 H+ in the cytoplasm. IPS phospholipase C, encoded by ISC1. model.S(606,484) curated (PR #222)
- H2O + inositol-P-ceramide B (C24) -> 1D-myo-inositol 3-phosphate + ceramide-2 (C24) + 2 H+ in the cytoplasm. IPS phospholipase C, encoded by ISC1. model.S(606,485) curated (PR #222)
- H2O + inositol-P-ceramide B (C26) -> 1D-myo-inositol 3-phosphate + ceramide-2 (C26) + 2 H+ in the cytoplasm. IPS phospholipase C, encoded by ISC1. model.S(606,486) curated (PR #222)
- H2O + inositol-P-ceramide C (C24) -> 1D-myo-inositol 3-phosphate + ceramide-3 (C24) + 2 H+ in the cytoplasm. IPS phospholipase C, encoded by ISC1. model.S(606,487) curated (PR #222)
- H2O + inositol-P-ceramide C (C26) -> 1D-myo-inositol 3-phosphate + ceramide-3 (C26) + 2 H+ in the cytoplasm. IPS phospholipase C, encoded by ISC1. model.S(606,488) curated (PR #222)
- H2O + inositol-P-ceramide D (C24) -> 1D-myo-inositol 3-phosphate + ceramide-4 (C24) + 2 H+ in the cytoplasm. IPS phospholipase C, encoded by ISC1. model.S(606,489) curated (PR #222)
- H2O + inositol-P-ceramide D (C26) -> 1D-myo-inositol 3-phosphate + ceramide-4 (C26) + 2 H+ in the cytoplasm. IPS phospholipase C, encoded by ISC1. model.S(606,490) curated (PR #222)
- H2O + mannosylinositol phosphorylceramide A (C24) -> ceramide-1 (C24) + mannose-1D-myo-inositol 1-phosphate in the cytoplasm. IPS phospholipase C, encoded by ISC1.
- H2O + mannosylinositol phosphorylceramide A (C26) -> ceramide-1 (C26) + mannose-1D-myo-inositol 1-phosphate in the cytoplasm. IPS phospholipase C, encoded by ISC1.
- H2O + mannosylinositol phosphorylceramide B' (C24) -> ceramide-2' (C24) + mannose-1D-myo-inositol 1-phosphate in the cytoplasm. IPS phospholipase C, encoded by ISC1.
- H2O + mannosylinositol phosphorylceramide B' (C26) -> ceramide-2' (C26) + mannose-1D-myo-inositol 1-phosphate in the cytoplasm. IPS phospholipase C, encoded by ISC1.
- H2O + mannosylinositol phosphorylceramide B (C24) -> ceramide-2 (C24) + mannose-1D-myo-inositol 1-phosphate in the cytoplasm. IPS phospholipase C, encoded by ISC1.
- H2O + mannosylinositol phosphorylceramide B (C26) -> ceramide-2 (C26) + mannose-1D-myo-inositol 1-phosphate in the cytoplasm. IPS phospholipase C, encoded by ISC1.
- H2O + mannosylinositol phosphorylceramide C (C24) -> ceramide-3 (C24) + mannose-1D-myo-inositol 1-phosphate in the cytoplasm. IPS phospholipase C, encoded by ISC1.
- H2O + mannosylinositol phosphorylceramide C (C26) -> ceramide-3 (C26) + mannose-1D-myo-inositol 1-phosphate in the cytoplasm. IPS phospholipase C, encoded by ISC1.
- H2O + mannosylinositol phosphorylceramide D (C24) -> ceramide-4 (C24) + mannose-1D-myo-inositol 1-phosphate in the cytoplasm. IPS phospholipase C, encoded by ISC1.
- H2O + mannosylinositol phosphorylceramide D (C26) -> ceramide-4 (C26) + mannose-1D-myo-inositol 1-phosphate in the cytoplasm. IPS phospholipase C, encoded by ISC1.
- H2O + inositol phosphomannosylinositol phosphoceramide A (C24) -> ceramide-1 (C24) + mannose-(1D-myo-inositol 1-phosphate)2 in the cytoplasm. IPS phospholipase C, encoded by ISC1.
- H2O + inositol phosphomannosylinositol phosphoceramide A (C26) -> ceramide-1 (C26) + mannose-(1D-myo-inositol 1-phosphate)2 in the cytoplasm. IPS phospholipase C, encoded by ISC1.
- H2O + inositol phosphomannosylinositol phosphoceramide B' (C24) -> ceramide-2' (C24) + mannose-(1D-myo-inositol 1-phosphate)2 in the cytoplasm. IPS phospholipase C, encoded by ISC1.
- H2O + inositol phosphomannosylinositol phosphoceramide B' (C26) -> ceramide-2' (C26) + mannose-(1D-myo-inositol 1-phosphate)2 in the cytoplasm. IPS phospholipase C, encoded by ISC1.
- H2O + inositol phosphomannosylinositol phosphoceramide B (C24) -> ceramide-2 (C24) + mannose-(1D-myo-inositol 1-phosphate)2 in the cytoplasm. IPS phospholipase C, encoded by ISC1.
- H2O + inositol phosphomannosylinositol phosphoceramide B (C26) -> ceramide-2 (C26) + mannose-(1D-myo-inositol 1-phosphate)2 in the cytoplasm. IPS phospholipase C, encoded by ISC1.
- H2O + inositol phosphomannosylinositol phosphoceramide C (C24) -> ceramide-3 (C24) + mannose-(1D-myo-inositol 1-phosphate)2 in the cytoplasm. IPS phospholipase C, encoded by ISC1.
- H2O + inositol phosphomannosylinositol phosphoceramide C (C26) -> ceramide-3 (C26) + mannose-(1D-myo-inositol 1-phosphate)2 in the cytoplasm. IPS phospholipase C, encoded by ISC1.
- H2O + inositol phosphomannosylinositol phosphoceramide D (C24) -> ceramide-4 (C24) + mannose-(1D-myo-inositol 1-phosphate)2 in the cytoplasm. IPS phospholipase C, encoded by ISC1.
- H2O + inositol phosphomannosylinositol phosphoceramide D (C26) -> ceramide-4 (C26) + mannose-(1D-myo-inositol 1-phosphate)2 in the cytoplasm. IPS phospholipase C, encoded by ISC1.
- H2O + inositol-P-ceramide A (C24) -> 1D-myo-inositol 1-phosphate + ceramide-1 (C24) + 2 H+ in the cytoplasm. IPS phospholipase C, encoded by ISC1. model.S(602,511) curated (PR #222)
- H2O + inositol-P-ceramide A (C26) -> 1D-myo-inositol 1-phosphate + ceramide-1 (C26) + 2 H+ in the cytoplasm. IPS phospholipase C, encoded by ISC1. model.S(602,512) curated (PR #222)
- H2O + inositol-P-ceramide B' (C24) -> 1D-myo-inositol 1-phosphate + ceramide-2' (C24) + 2 H+ in the cytoplasm. IPS phospholipase C, encoded by ISC1. model.S(602,513) curated (PR #222)
- H2O + inositol-P-ceramide B' (C26) -> 1D-myo-inositol 1-phosphate + ceramide-2' (C26) + 2 H+ in the cytoplasm. IPS phospholipase C, encoded by ISC1. model.S(602,514) curated (PR #222)
- H2O + inositol-P-ceramide B (C24) -> 1D-myo-inositol 1-phosphate + ceramide-2 (C24) + 2 H+ in the cytoplasm. IPS phospholipase C, encoded by ISC1. model.S(602,515) curated (PR #222)
- H2O + inositol-P-ceramide B (C26) -> 1D-myo-inositol 1-phosphate + ceramide-2 (C26) + 2 H+ in the cytoplasm. IPS phospholipase C, encoded by ISC1. model.S(602,516) curated (PR #222)
- H2O + inositol-P-ceramide C (C24) -> 1D-myo-inositol 1-phosphate + ceramide-3 (C24) + 2 H+ in the cytoplasm. IPS phospholipase C, encoded by ISC1. model.S(602,517) curated (PR #222)
- H2O + inositol-P-ceramide C (C26) -> 1D-myo-inositol 1-phosphate + ceramide-3 (C26) + 2 H+ in the cytoplasm. IPS phospholipase C, encoded by ISC1. model.S(602,518) curated (PR #222)
- H2O + inositol-P-ceramide D (C24) -> 1D-myo-inositol 1-phosphate + ceramide-4 (C24) + 2 H+ in the cytoplasm. IPS phospholipase C, encoded by ISC1. model.S(602,519) curated (PR #222)
- H2O + inositol-P-ceramide D (C26) -> 1D-myo-inositol 1-phosphate + ceramide-4 (C26) + 2 H+ in the cytoplasm. IPS phospholipase C, encoded by ISC1. model.S(602,520) curated (PR #222)
- H2O + NAD + 2-Propynal <-> 2 H+ + NADH + Propynoate in the cytoplasm. 2-Propyn-1-al:NAD+ oxidoreductase, encoded by HFD1. added after new annotation (PR #142)
- H2O + NAD + 3alpha,7alpha-Dihydroxy-5beta-cholestan-26-al <-> 2 H+ + NADH + 3alpha,7alpha-Dihydroxy-5beta-cholestanate in the cytoplasm. 3alpha,7alpha-Dihydroxy-5beta-cholestan-26-al:NAD+ oxidoreductase, encoded by HFD1. added after new annotation (PR #142)

Genes: TSC10, SUR2, YDC1, ISC1, DPL1, LCB5, LCB4, HFD1